Plant polysaccharide degradation in Salmonella enterica subsp enterica serovar Agona str 71 E 05
Subsystem of AGORA2 Salmonella enterica subsp enterica serovar Agona str 71 E 05, a genome-scale metabolic model of Salmonella enterica subsp enterica serovar Agona str 71 E 05, version 2.01. It holds 6 reactions and 4 genes.

1. UDP-apiose:apigenin 7-O-beta-D-glucoside 2-O-beta-D-apiofuranosyltransferase (ABGAFT)
   Apigenin 7-O-beta-D-glucoside + UDP-apiose <-> Apigenin 7-O-[beta-D-apiosyl-(1->2)-beta-D-glucoside] + proton + UDP  (cytosol)
   Genes: SA71_RS03805

2. arabinotriose arabinosidase, periplasmatic (ARABASE3epp)
   Arabinotriose + 2 Water -> 3 L-arabinose  (periplasm)

3. ATP:L-arabinose 1-phosphotransferase (ARABPT)
   L-arabinose + ATP <-> ADP + beta-L-Arabinose 1-phosphate  (cytosol)
   Genes: SA71_RS18255 or WP_000143953.1

4. a-galactosidase (melibiose) (GALS3), EC 3.2.1.22
   Water + Melibiose -> D-Galactose + D-glucose  (cytosol)
   Genes: SA71_RS06610

5. a-galactosidase (stachyose) (STYSGH), EC 3.2.1.22
   Water + Stachyose <-> D-Galactose + Raffinose  (cytosol)
   Genes: SA71_RS06610

6. Raffinose galactohydrolase (RAFGH), EC 3.2.1.22
   Water + Raffinose -> D-Galactose + Sucrose  (cytosol)
   Genes: SA71_RS06610

Genes: SA71_RS03805, SA71_RS18255, WP_000143953.1, SA71_RS06610